Mevalonate Branch of Isoprenoid Biosynthesis in Vibrio cholerae O395
Subsystem of Vibrio cholerae O395 SEED model (ModelSEED/ProjectNotebooks), a genome-scale metabolic model of Vibrio cholerae O395. It holds 11 reactions and 9 genes.

1. 1-Deoxy-D-xylulose-5-phosphate pyruvate-lyase (carboxylating), EC 2.2.1.7
   Pyruvate + H+ + Glyceraldehyde3-phosphate -> CO2 + 1-deoxy-D-xylulose5-phosphate  (cytosol)
   Genes: peg.1211

2. 1-Deoxy-D-xylulose-5-phosphate isomeroreductase, EC 1.1.1.267
   NADP + 2-C-methyl-D-erythritol4-phosphate <-> NADPH + H+ + 1-deoxy-D-xylulose5-phosphate  (cytosol)
   Genes: peg.2459

3. (R)-Mevalonate:NADP+ oxidoreductase (CoA acylating), EC 1.1.1.34
   2 NADPH + 2 H+ + HMG-CoA -> 2 NADP + CoA + Mevalonic acid  (cytosol)
   Genes: peg.578

4. isopentenyl-diphosphate:NAD(P)+ oxidoreductase, EC 1.17.1.2
   NADPH + H+ + 1-Hydroxy-2-methyl-2-butenyl 4-diphosphate -> H2O + NADP + Isopentenyldiphosphate  (cytosol)
   Genes: peg.1053

5. Isopentenyl-diphosphate delta3-delta2-isomerase, EC 5.3.3.2
   Isopentenyldiphosphate <-> DMAPP  (cytosol)
   Genes: peg.630

6. di-trans,poly-cis-Decaprenyl-diphosphate:isopentenyl-diphosphate, EC 2.5.1.31
   7 Isopentenyldiphosphate + trans,trans,cis-Geranylgeranyl diphosphate -> 7 PPi + Bactoprenyl diphosphate  (cytosol)
   Genes: peg.2461

7. Farnesyl diphosphate:Isopentenyl diphosphate farnesyl transferase, EC 2.5.1.-
   Isopentenyldiphosphate + Farnesyldiphosphate -> PPi + trans,trans,cis-Geranylgeranyl diphosphate  (cytosol)
   Genes: peg.2461

8. dimethyallyl diphosphate:NADP+ oxidoreductase, EC 1.17.1.2
   NADPH + H+ + 1-Hydroxy-2-methyl-2-butenyl 4-diphosphate -> H2O + NADP + DMAPP  (cytosol)
   Genes: peg.1053

9. CTP: 2-C-Methyl-D-erythritol 4-phosphate cytidylyltransferase, EC 2.7.7.60
   CTP + 2-C-methyl-D-erythritol4-phosphate <-> PPi + 4--cytidine5-diphospho-2-C-methyl-D-erythritol  (cytosol)
   Genes: peg.914

10. ATP: 4-(Cytidine 5'-diphospho)-2-C-methyl-D-erythritol, EC 2.7.1.148
   ATP + 4--cytidine5-diphospho-2-C-methyl-D-erythritol <-> ADP + 2-phospho-4--cytidine5-diphospho-2-C-methyl-D-erythritol  (cytosol)
   Genes: peg.2394

11. 2-Phospho-4-(cytidine 5'-diphospho)-2-C-methyl-D-erythritol, EC 4.6.1.12
   2-phospho-4--cytidine5-diphospho-2-C-methyl-D-erythritol <-> CMP + 2-C-methyl-D-erythritol2-4-cyclodiphosphate  (cytosol)
   Genes: peg.915